SRR9205746.asm1 (Gibbons-Lab/2021_microbiome_course_data): Redox Metabolism
Organism: an organism or community that the file does not name
5 reactions and 5 genes.
The model file names no subsystems; reactions are grouped by the subsystem or pathway that their identifiers have in BiGG, VMH, KEGG or MetaCyc, so a group may be only a fragment of its pathway.

- Formaldehyde + H2O + NAD+ => Formate + 2 H+ + NADH in the cytosol. Aldehyde dehydrogenase  formaldehyde  NAD (EC 1.2.1.46), encoded by k141_15_11. Rhea 16425, 16426; KEGG R00604; MetaNetX MNXR95732.
- 2 H+ [cytosol] + Menaquinol 8 [cytosol] + 0.5 O2 [cytosol] => H2O [cytosol] + 2 H+ [extracellular space] + Menaquinone 8 [cytosol]. CYTBD2, encoded by k141_56_32. MetaNetX MNXR97032.
- Ethanolamine + Reduced FMN + O2 => Acetaldehyde + FMN C17H19N4O9P + Nitrite + 6 H+ in the cytosol. Nitronate Monooxygenase, encoded by k141_185_49.
- Carboxymycobactin T (R=8 carbon, final carbon is carboxyl group) [cytosol] + Iron (Fe3+) [extracellular space] => Iron(III) chelated carboxymycobactin T (R=8 carbon, final carbon is carboxyl group) [cytosol]. CMCBTFL, encoded by k141_223_18 and k141_223_19. MetaNetX MNXR96798.
- Iron(III) chelated carboxymycobactin T (R=8 carbon, final carbon is carboxyl group) => Carboxymycobactin T (R=8 carbon, final carbon is carboxyl group) + Iron (Fe3+) + H+ in the cytosol. CMCBTFU, encoded by k141_223_18 and k141_223_19. MetaNetX MNXR96799.

Genes: k141_15_11, k141_223_18, k141_223_19, k141_56_32, k141_185_49